One subsystem of SRR9220674.asm1 (Gibbons-Lab/2021_microbiome_course_data), a genome-scale metabolic model of an organism or community that the file does not name: 22 reactions and 26 genes.
The model file names no subsystems; reactions are grouped by the subsystem or pathway that their identifiers have in BiGG, VMH, KEGG or MetaCyc, so a group may be only a fragment of its pathway.

- ADP [cytosol] + 4 H+ [periplasm] + Phosphate [cytosol] <-> ATP [cytosol] + H2O [cytosol] + 3 H+ [cytosol]. ATP synthase (four protons for one ATP) (periplasm) (EC 3.6.3.14), encoded by (k141_51_10 and k141_51_14 and k141_51_8) or (k141_51_10 and k141_51_14 and k141_51_9) or (k141_51_10 and k141_51_14 and k141_51_8 and k141_51_9).
- ATP [cytosol] + Calcium [extracellular space] + H2O [cytosol] -> ADP [cytosol] + Calcium [cytosol] + H+ [cytosol] + Phosphate [cytosol]. Calcium transport via ABC system (EC 3.6.3.8), encoded by k141_53_70.
- Formate [periplasm] + 2 H+ [cytosol] + Ubiquinone-8 [cytosol] -> CO2 [periplasm] + H+ [periplasm] + Ubiquinol-8 [cytosol]. Formate dehydrogenase (quinone-8) (periplasm), encoded by k141_48_25.
- Formate [periplasm] + 2 H+ [cytosol] + Ubiquinone-8 [cytosol] -> CO2 [cytosol] + H+ [periplasm] + Ubiquinol-8 [cytosol]. Formate dehydrogenase (quinone-8) (periplasm) (EC 1.2.2.1), encoded by k141_48_25.
- Hydrogen [cytosol] + 2 H+ [cytosol] + Ubiquinone-8 [cytosol] -> 2 H+ [periplasm] + Ubiquinol-8 [cytosol]. Hydrogenase (ubiquinone-8: 2 protons) (periplasm), encoded by k141_48_29 and k141_48_31 and k141_48_35 and k141_48_36 and k141_48_37.
- 4 H+ [cytosol] + NADH [cytosol] + Ubiquinone-8 [cytosol] -> 3 H+ [periplasm] + NAD+ [cytosol] + Ubiquinol-8 [cytosol]. NADH dehydrogenase (ubiquinone-8 & 3 protons) (periplasm) (EC 1.6.5.3), encoded by k141_48_29 and k141_48_31 and k141_48_32 and k141_48_34.
- 2-Demethylmenaquinone 8 [cytosol] + 4 H+ [cytosol] + NADH [cytosol] -> 2-Demethylmenaquinol 8 [cytosol] + 3 H+ [periplasm] + NAD+ [cytosol]. NADH dehydrogenase (demethylmenaquinone-8 & 3 protons) (periplasm) (EC 1.6.5.3), encoded by k141_48_29 and k141_48_31 and k141_48_32 and k141_48_34.
- H+ + NADH + Ubiquinone-8 -> NAD+ + Ubiquinol-8 in the cytosol. NADH dehydrogenase (ubiquinone-8 ), encoded by k141_48_29 and k141_56_12 and k141_56_15.
- 2-Demethylmenaquinone 8 + H+ + NADH -> 2-Demethylmenaquinol 8 + NAD+ in the cytosol. NADH dehydrogenase (demethylmenaquinone-8 & 0 protons), encoded by (k141_48_29 and k141_56_12 and k141_56_15) or (k141_48_29 and k141_48_31 and k141_48_34 and k141_56_14).
- ATP + Phosphate -> ADP + Diphosphate in the cytosol. Polyphosphate kinase, encoded by k141_71_2.
- ATP + Diphosphate -> ADP + Inorganic triphosphate in the cytosol. Polyphosphate kinase, encoded by k141_71_2.
- FADH2 + Ubiquinone-8 -> FAD + Ubiquinol-8 in the cytosol. Succinate dehyrdogenase, encoded by k141_32_29 or k141_65_20.
- Ubiquinone-8 + Succinate -> Fumarate + Ubiquinol-8 in the cytosol. Succinate dehydrogenase (irreversible), encoded by k141_79_41.
- Ubiquinol-8 [cytosol] + Tetrathionate [periplasm] -> 2 H+ [periplasm] + Ubiquinone-8 [cytosol] + 2 Thiosulfate [periplasm]. Tetrathionate Dehydrogenase ubiquinone 8  periplasm, no gene assigned.
- 2 H+ [periplasm] + Ubiquinol-8 [cytosol] + Thiosulfate [periplasm] -> Hydrogen sulfide [periplasm] + 2 H+ [cytosol] + Ubiquinone-8 [cytosol] + Sulfite [periplasm]. Thiosulfate Dehydrogenase ubiquinone 8  periplasm, encoded by k141_48_25.
- H+ + NADPH + Oxidized thioredoxin -> NADP+ + Reduced thioredoxin in the cytosol. Thioredoxin reductase (NADPH) (EC 1.6.4.5, 1.8.1.9), encoded by k141_42_18 or k141_65_15 or (k141_42_18 and k141_65_15).
- 2 H+ [cytosol] + Menaquinol 8 [cytosol] + 0.5 O2 [cytosol] -> H2O [cytosol] + 2 H+ [periplasm] + Menaquinone 8 [cytosol]. Cytochrome oxidase bd (menaquinol-8: 2 protons) (periplasm), encoded by k141_56_49 and k141_64_23.
- Formate [periplasm] + 2 H+ [cytosol] + Menaquinone 8 [cytosol] -> CO2 [periplasm] + H+ [periplasm] + Menaquinol 8 [cytosol]. Formate Dehydrogenase (menaquinone-8) (periplasm), encoded by k141_48_25.
- Formate [periplasm] + 2 H+ [cytosol] + Menaquinone 8 [cytosol] -> CO2 [cytosol] + H+ [periplasm] + Menaquinol 8 [cytosol]. Formate Dehydrogenase (menaquinone-8) (periplasm) (EC 1.2.2.1), encoded by k141_48_25.
- H+ + Menaquinone 8 + NADH -> Menaquinol 8 + NAD+ in the cytosol. NADH dehydrogenase (menaquinone-8 & 0 protons), encoded by (k141_48_29 and k141_56_12 and k141_56_15) or (k141_48_29 and k141_48_31 and k141_48_34 and k141_56_14).
- 4 H+ [cytosol] + Menaquinone 8 [cytosol] + NADH [cytosol] -> 3 H+ [periplasm] + Menaquinol 8 [cytosol] + NAD+ [cytosol]. NADH dehydrogenase (menaquinone-8 & 3 protons) (periplasm) (EC 1.6.5.3), encoded by k141_48_29 and k141_48_31 and k141_48_32 and k141_48_34.
- H+ + Menaquinone 8 + NADPH -> Menaquinol 8 + NADP+ in the cytosol. NADPH Quinone Reductase (Menaquinone-8), encoded by k141_48_38 and k141_52_7.

Genes: k141_51_10, k141_51_14, k141_51_8, k141_51_9, k141_53_70, k141_56_49, k141_64_23, k141_48_25, k141_48_29, k141_48_31, k141_48_35, k141_48_36, k141_48_37, k141_56_12, k141_56_15, k141_48_34, k141_56_14, k141_48_32, k141_48_38, k141_52_7, k141_71_2, k141_32_29, k141_65_20, k141_79_41, k141_42_18, k141_65_15

Subsystem: Oxidative Phosphorylation